Organism: Drosophila melanogaster
Category: Metabolic

Reactions and transport
1. NADH + Dihydroxyacetone phosphate + Hydrogen Ion => NAD + Glycerol 3-phosphate; catalysed by Glycerol-3-phosphate dehydrogenase [NAD(+)], cytoplasmic (Gpdh)
2. Oleoyl-CoA + Glycerol 3-phosphate => Coenzyme A + LPA(18:1(9Z)/0:0); catalysed by BcDNA.GH07066 (mino)
3. Transport: LPA(18:1(9Z)/0:0) [Mitochondrial Outer Membrane] => LPA(18:1(9Z)/0:0) [Endoplasmic Reticulum Membrane]
4. Eicosanoyl-CoA + LPA(18:1(9Z)/0:0) => Coenzyme A + PA(18:1(9Z)/20:0); catalysed by 1-acyl-sn-glycerol-3-phosphate acyltransferase (Agpat1)
5. Water + PA(18:1(9Z)/20:0) => DG(18:1(9Z)/20:0/0:0) + Phosphate; catalysed by Phosphatidate phosphatase (wun)
6. DG(18:1(9Z)/20:0/0:0) + Arachidonyl-CoA => Coenzyme A + TG(18:1(9Z)/20:0/20:4(5Z,8Z,11Z,14Z))[iso6]; catalysed by O-acyltransferase (CG8112)

Linked pathways
Glycolysis via Dihydroxyacetone phosphate

Proteins
Putative phosphatidate phosphatase (wun, Q9V576); BcDNA.GH07066 (mino, Q9Y137); O-acyltransferase (CG8112, Q8MYW9); 1-acyl-sn-glycerol-3-phosphate acyltransferase (Agpat1, Q9VYJ4); Glycerol-3-phosphate dehydrogenase [NAD(+)], cytoplasmic (Gpdh, Q9VML0)

Metabolites
Arachidonyl-CoA; Coenzyme A; DG(18:1(9Z)/20:0/0:0); Dihydroxyacetone phosphate; Eicosanoyl-CoA; Glycerol 3-phosphate; Hydrogen Ion; LPA(18:1(9Z)/0:0); NAD; NADH; Oleoyl-CoA; PA(18:1(9Z)/20:0); Phosphate; TG(18:1(9Z)/20:0/20:4(5Z,8Z,11Z,14Z))[iso6]; Water

Summary
A triglyceride (TG, triacylglycerol, TAG, or triacylglyceride) is an ester derived from glycerol and three fatty acids. Triglycerides are the main constituents of body fat in humans and other animals, as well as vegetable fat (Wikipedia). De novo biosynthesis of triglycerides is also known as the phosphatidic acid pathway. All membrane-localized enzymes are coloured dark green in the image. First, dihydroxyacetone phosphate (or glycerone phosphate) from glycolysis is used by the cytoplasmic enzyme glycerol-3-phosphate dehydrogenase [NAD(+)] to synthesize sn-glycerol 3-phosphate. Second, the mitochondrial outer membrane enzyme glycerol-3-phosphate acyltransferase esterifies an acyl-group to the sn-1 position of sn-glycerol 3-phosphate to form 1-acyl-sn-glycerol 3-phosphate (lysophosphatidic acid or LPA). The next three steps are localized to the endoplasmic reticulum membrane. The enzyme 1-acyl-sn-glycerol-3-phosphate acyltransferase converts LPA into phosphatidic acid (1,2-diacyl-sn-glycerol 3-phosphate) by esterifying an acyl-group to the sn-2 position of the glycerol backbone. Next, phosphatidate phosphatase catalyzes the conversion of phosphatidic acid into diacylglycerol. Last, the enzyme diacylglycerol O-acyltransferase synthesizes triacylglycerol from diacylglycerol and a fatty acyl-CoA.

References
PMID 8944226, PMID 21676256

Pathway: De Novo Triacylglycerol Biosynthesis TG(18:1(9Z)/20:0/20:4(5Z,8Z,11Z,14Z)) (SMP0096101, PW097124)